pyruvate fermentation to ethanol III in Intestinibacter bartlettii DSM 16795
Subsystem of Generated by homology with MetaCyc database (JunGeng/Microbiota-D3), a genome-scale metabolic model of Intestinibacter bartlettii DSM 16795. It holds 3 reactions and 2 genes.

- ethanol + NAD+ <-> acetaldehyde + NADH + H+ in the system. alcohol dehydrogenase;ethanol dehydrogenase;NAD-dependent alcohol dehydrogenase;ethanol:NAD+ oxidoreductase (EC 1.1.1.1), encoded by adhE. Rhea 25293; KEGG R00754.
- acetaldehyde + CoA + NAD+ <-> acetyl-CoA + NADH + H+ in the system. acetaldehyde dehydrogenase (acylating);acetaldehyde dehydrogenase (acetylating);acylating aldehyde dehydrogenase (EC 1.2.1.10), encoded by adhE. Rhea 23291; KEGG R00228.
- CoA + 2 Oxidized-ferredoxins + pyruvate <-> acetyl-CoA + CO2 + H+ + 2 Reduced-ferredoxins in the system. pyruvate synthase;pyruvate:ferredoxin oxidoreductase;pyruvate ferredoxin oxidoreductase;pyruvate-ferredoxin oxidoreductase (EC 1.2.7.1), encoded by nifJ. Rhea 12768; KEGG R01196.